Shigella flexneri 2a str. 2457T (cnapy-org/metabolic-pathway-maps): tRNA Charging
Organism: Shigella flexneri 2a str. 2457T
22 reactions and 23 genes.

reaction | equation | compartment | EC | gene rule | PMID
ALATRS: Alanyl-tRNA synthetase | L-Alanine + ATP + TRNA(Ala) -> L-Alanyl-tRNA(Ala) + AMP + Diphosphate | cytosol | 6.1.1.7 | alaS [S2911] | -
ARGTRS: Arginyl-tRNA synthetase | L-Arginine + ATP + TRNA(Arg) -> AMP + L-Arginyl-tRNA(Arg) + Diphosphate | cytosol | 6.1.1.19 | argS [S2007] | -
ASNTRS: Asparaginyl-tRNA synthetase | L-Asparagine + ATP + TRNA(Asn) -> AMP + L-Asparaginyl-tRNA(Asn) + Diphosphate | cytosol | 6.1.1.22 | asnS [S0991] | -
ASPTRS: Aspartyl-tRNA synthetase | L-Aspartate + ATP + TRNA(Asp) -> AMP + L-Aspartyl-tRNA(Asp) + Diphosphate | cytosol | 6.1.1.12, 6.1.1.23 | aspS [S1942] | -
CYSTRS: Cysteinyl-tRNA synthetase | ATP + L-Cysteine + TRNA(Cys) -> AMP + L-Cysteinyl-tRNA(Cys) + Diphosphate | cytosol | 6.1.1.15, 6.1.1.16 | cysS [S0465] | -
GLNTRS: Glutaminyl-tRNA synthetase | ATP + L-Glutamine + TRNA(Gln) -> AMP + L-Glutaminyl-tRNA(Gln) + Diphosphate | cytosol | 6.1.1.18 | glnS [S0624] | -
GLYTRS: Glycyl-tRNA synthetase | ATP + Glycine + TRNA(Gly) -> AMP + Glycyl-tRNA(Gly) + Diphosphate | cytosol | 6.1.1.14 | glyS [S4166] and glyQ [S4165] | -
HISTRS: Histidyl-tRNA synthetase | ATP + L-Histidine + TRNA(His) -> AMP + L-Histidyl-tRNA(His) + Diphosphate | cytosol | 6.1.1.21 | hisS [S2732] | -
ILETRS: Isoleucyl-tRNA synthetase | ATP + L-Isoleucine + TRNA(Ile) -> AMP + L-Isoleucyl-tRNA(Ile) + Diphosphate | cytosol | 6.1.1.5 | ileS [S0025] | -
LEUTRS: Leucyl-tRNA synthetase | ATP + L-Leucine + TRNA(Leu) -> AMP + L-Leucyl-tRNA(Leu) + Diphosphate | cytosol | 6.1.1.4 | leuS [S0661] | -
LYSTRS: Lysyl-tRNA synthetase | ATP + L-Lysine + TRNA(Lys) -> AMP + L-Lysine-tRNA (Lys) + Diphosphate | cytosol | 6.1.1.6 | lysS [S3075] | -
METTRS: Methionyl-tRNA synthetase | ATP + L-Methionine + TRNA(Met) -> AMP + L-Methionyl-tRNA (Met) + Diphosphate | cytosol | 6.1.1.10 | metG [S2303] | -
FMETTRS: Methionyl-tRNA formyltransferase | 10-Formyltetrahydrofolate + L-Methionyl-tRNA (Met) -> N-Formylmethionyl-tRNA + H+ + 5,6,7,8-Tetrahydrofolate | cytosol | 2.1.2.9 | fmt [S3544] | -
PHETRS: Phenylalanyl-tRNA synthetase | ATP + L-Phenylalanine + TRNA(Phe) -> AMP + L-Phenylalanyl-tRNA(Phe) + Diphosphate | cytosol | 6.1.1.20 | pheT [S1635] and pheS [S1634] | -
PROTRS: Prolyl-tRNA synthetase | ATP + L-Proline + TRNA(Pro) -> AMP + Diphosphate + L-Prolyl-tRNA(Pro) | cytosol | 6.1.1.15 | proS [S0187] | -
SERTRS: Seryl-tRNA synthetase | ATP + L-Serine + TRNA(Ser) -> AMP + Diphosphate + L-Seryl-tRNA(Ser) | cytosol | 6.1.1.11 | serS [S0893] | -
SERTRS2: Seryl-tRNA synthetase (selenocystein) | ATP + L-Serine + TRNA(SeCys) -> AMP + Diphosphate + L-Seryl-tRNA(Sec) | cytosol | 6.1.1.11 | serS [S0893] | -
SELCYSS: Selenocysteine synthase | Selenophosphate + L-Seryl-tRNA(Sec) -> H+ + Phosphate + L-Selenocysteinyl-tRNA(Sec) | cytosol | 2.9.1.1 | selA [S4139] | -
THRTRS: Threonyl-tRNA synthetase | ATP + L-Threonine + TRNA(Thr) -> AMP + Diphosphate + L-Threonyl-tRNA(Thr) | cytosol | 6.1.1.3 | thrS [S1630] | -
TRPTRS: Tryptophanyl-tRNA synthetase | ATP + TRNA(Trp) + L-Tryptophan -> AMP + Diphosphate + L-Tryptophanyl-tRNA(Trp) | cytosol | 6.1.1.2 | trpS [S4360] | -
TYRTRS: Tyrosyl-tRNA synthetase | ATP + TRNA(Tyr) + L-Tyrosine -> AMP + Diphosphate + L-Tyrosyl-tRNA(Tyr) | cytosol | 6.1.1.1 | tyrS [S1794] | -
VALTRS: Valyl-tRNA synthetase | ATP + TRNA(Val) + L-Valine -> AMP + Diphosphate + L-Valyl-tRNA(Val) | cytosol | 6.1.1.9 | valS [S4492] | -

Genes: alaS, argS, asnS, aspS, cysS, fmt, glnS, glyS, glyQ, hisS, ileS, leuS, lysS, metG, pheT, pheS, proS, selA, serS, thrS, trpS, tyrS, valS